Phenylalanine, tyrosine and tryptophan biosynthesis in Buchnera aphidicola subsp. Acyrthosiphon pisum (strain JF99)
Subsystem of Path2Models BMID000000142739, a genome-scale metabolic model of Buchnera aphidicola subsp. Acyrthosiphon pisum (strain JF99). It holds 19 reactions and 27 genes.
The model assigns no subsystems; reactions are grouped by the KEGG pathway of their KEGG reaction, so a group may be only a fragment of its pathway. Arrows are two-way because the pipeline did not curate directions.

- H2O + D-glyceraldehyde 3-phosphate + L-tryptophan zwitterion <=> L-serine + (1S,2R)-1-C-(indol-3-yl)glycerol 3-phosphate(2-) in the intracellular. L-serine hydro-lyase [adding 1-C-(indol-3-yl)glycerol 3-phosphate; L-tryptophan and glyceraldehyde-3-phosphate-forming] (EC 4.2.1.20), encoded by CWS_01440 or CWS_01445 or MetaCyc_BU277_MONOMER or MetaCyc_BU278_MONOMER.
- indole + D-glyceraldehyde 3-phosphate <=> (1S,2R)-1-C-(indol-3-yl)glycerol 3-phosphate(2-) in the intracellular. (1S,2R)-1-C-(indol-3-yl)glycerol 3-phosphate D-glyceraldehyde-3-phosphate-lyase (EC 4.1.2.8, 4.2.1.20), encoded by CWS_01440.
- H(+) + 1-(2-carboxylatophenylamino)-1-deoxy-D-ribulose 5-phosphate(3-) <=> CO(2) + H2O + (1S,2R)-1-C-(indol-3-yl)glycerol 3-phosphate(2-) in the intracellular. 1-(2-Carboxyphenylamino)-1-deoxy-D-ribulose-5-phosphate carboxy-lyase(cyclizing) (EC 4.1.1.48), encoded by CWS_01450 or MetaCyc_BU279_MONOMER.
- H(+) + prephenate <=> CO(2) + H2O + keto-phenylpyruvate in the intracellular. prephenate hydro-lyase (decarboxylating; phenylpyruvate-forming) (EC 1.3.1.12, 4.2.1.51, 4.2.1.91), encoded by CWS_02060 or MetaCyc_BU392_MONOMER.
- H(+) + L-arogenate(1-) <=> CO(2) + H2O + L-phenylalanine in the intracellular. L-arogenate hydro-lyase (decarboxylating; L-phenylalanine-forming) (EC 4.2.1.51, 4.2.1.91), encoded by CWS_02060.
- H2O + L-tryptophan zwitterion <=> indole + L-serine in the intracellular. L-serine hydro-lyase (adding indole; L-tryptophan-forming) (EC 4.2.1.122, 4.2.1.20), encoded by CWS_01445 or CWS_01440.
- H2O + D-erythrose 4-phosphate(2-) + phosphoenolpyruvate <=> 7-phospho-2-dehydro-3-deoxy-D-arabino-heptonate + phosphate in the intracellular. Phosphoenolpyruvate:D-erythrose-4-phosphate C-(1-carboxyvinyl)transferase (phosphate hydrolysing, 2-carboxy-2-oxoethyl-forming) (EC 2.5.1.54, 4.1.2.15), encoded by CWS_00630 or MetaCyc_BU124_MONOMER.
- (-)-3-dehydroquinate + phosphate <=> 7-phospho-2-dehydro-3-deoxy-D-arabino-heptonate in the intracellular. 2-Dehydro-3-deoxy-D-arabino-heptonate 7-phosphate phosphate-lyase (cyclyzing) (EC 4.2.3.4, 4.6.1.3), encoded by CWS_02780 or MetaCyc_BU538_MONOMER.
- anthranilate + 5-phosphoribosyl diphosphate <=> diphosphate(3-) + N-(5-phosphonato-beta-D-ribosyl)anthranilate in the intracellular. N-(5-Phospho-D-ribosyl)anthranilate:pyrophosphate phosphoribosyl-transferase (EC 2.4.2.18), encoded by CWS_01455 or MetaCyc_BU280_MONOMER.
- N-(5-phosphonato-beta-D-ribosyl)anthranilate <=> 1-(2-carboxylatophenylamino)-1-deoxy-D-ribulose 5-phosphate(3-) in the intracellular. N-(5-Phospho-beta-D-ribosyl)anthranilate ketol-isomerase (EC 5.3.1.24), encoded by CWS_01450 or MetaCyc_BU279_MONOMER.
- 3-phosphoshikimate + phosphoenolpyruvate <=> 5-O-(1-carboxylatovinyl)-3-phosphonatoshikimate + phosphate in the intracellular. Phosphoenolpyruvate:3-phosphoshikimate 5-O-(1-carboxyvinyl)-transferase (EC 2.5.1.19), encoded by CWS_01620 or MetaCyc_BU311_MONOMER.
- chorismate(2-) + phosphate <=> 5-O-(1-carboxylatovinyl)-3-phosphonatoshikimate in the intracellular. 5-O-(1-Carboxyvinyl)-3-phosphoshikimate phosphate-lyase (chorismate-forming) (EC 4.2.3.5), encoded by CWS_00480 or MetaCyc_BU097_MONOMER.
- H(+) + 3-phosphoshikimate + ADP <=> ATP + shikimate in the intracellular. ATP:shikimate 3-phosphotransferase (EC 2.7.1.71), encoded by CWS_02785 or MetaCyc_BU539_MONOMER.
- H(+) + NADPH + 3-Dehydroshikimate <=> NADP(+) + shikimate in the intracellular. Shikimate:NADP+ 3-oxidoreductase (EC 1.1.1.25, 1.1.1.282), encoded by CWS_02550 or MetaCyc_BU493_MONOMER.
- 3-Dehydroshikimate + pyrroloquinoline quinol(3-) <=> pyrroloquinoline quinone + shikimate in the intracellular. Shikimate:pyrroloquinoline-quinone 3-oxidoreductase (EC 1.1.5.8, 1.1.99.25), encoded by CWS_02550.
- H(+) + NADH(2-) + 3-Dehydroshikimate <=> shikimate + NAD(+) in the intracellular. shikimate:NAD+ 3-oxidoreductase (EC 1.1.1.-, 1.1.1.25, 1.1.1.282), encoded by CWS_02550.
- H2O + 3-Dehydroshikimate <=> (-)-3-dehydroquinate in the intracellular. 3-Dehydroquinate hydro-lyase (EC 4.2.1.10), encoded by CWS_02105 or MetaCyc_BU399_MONOMER.
- H(+) + anthranilate + pyruvate + L-glutamate <=> chorismate(2-) + L-glutamine zwitterion in the intracellular. Chorismate pyruvate-lyase (amino-accepting) (EC 4.1.3.27), encoded by MetaCyc_BUPT01_MONOMER or MetaCyc_BUPT02_MONOMER or MetaCyc_BUPT04_MONOMER.
- chorismate(2-) <=> prephenate in the intracellular. Chorismate pyruvatemutase (EC 5.4.99.5), encoded by CWS_02060 or MetaCyc_BU392_MONOMER.